AGORA2 Bacillus cereus BAG2X1 3: Pentose phosphate pathway
Organism: Bacillus cereus BAG2X1 3
24 reactions and 32 genes.

1. Deoxyribokinase, EC 2.7.1.15
   ATP + 2-deoxy-D-ribose → 2-deoxy-D-ribose 5-phosphate(2-) + ADP + H+  (cytosol)
   Genes: ICY_RS20055 or WP_001132857.1

2. 2-Deoxy-D-ribose-5-phosphate acetaldehyde-lyase, EC 4.1.2.4
   2-deoxy-D-ribose 5-phosphate(2-) ⇌ Acetaldehyde + Glyceraldehyde 3-phosphate  (cytosol)
   Genes: ICY_RS14615

3. Transaldolase, EC 2.2.1.2
   Glyceraldehyde 3-phosphate + Sedoheptulose 7-phosphate ⇌ D-Erythrose 4-phosphate + D-Fructose 6-phosphate  (cytosol)
   Genes: 1053181.3.4053_41.peg

4. Sedoheptulose 1,7-bisphosphate D-glyceraldehyde-3-phosphate-lyase, EC 4.1.2.13
   Sedoheptulose 1,7-bisphosphate ⇌ Dihydroxyacetone phosphate + D-Erythrose 4-phosphate  (cytosol)
   Genes: ICY_RS00125

5. Transketolase, EC 2.2.1.1
   D-Erythrose 4-phosphate + D-xylulose 5-phosphate(2-) ⇌ D-Fructose 6-phosphate + Glyceraldehyde 3-phosphate  (cytosol)
   Genes: 1053181.3.1570_42.peg

6. D-xylulose-5-phosphate:thiamin diphosphate glycolaldehydetransferase
   H+ + Thiamine diphosphate + D-xylulose 5-phosphate(2-) ⇌ alpha,beta-Dihydroxyethyl-ThDP + Glyceraldehyde 3-phosphate  (cytosol)
   Genes: WP_000366436.1

7. Transketolase, EC 2.2.1.1
   alpha-D-Ribose 5-phosphate + D-xylulose 5-phosphate(2-) ⇌ Glyceraldehyde 3-phosphate + Sedoheptulose 7-phosphate  (cytosol)
   Genes: 1053181.3.1570_42.peg

8. ATPSedoheptulose 7-phosphate 1-phosphotransferase, EC 2.7.1.11
   ATP + Sedoheptulose 7-phosphate → ADP + H+ + Sedoheptulose 1,7-bisphosphate  (cytosol)
   Genes: ICY_RS03420 or (ICY_RS24840 or WP_000148214.1 or ICY_RS24845)

9. 2-Deoxy-D-Ribose 1-Phosphate 1, 5-Phosphomutase Ec:5.4.2.7
   2-Deoxy-D-ribose 1-phosphate ⇌ 2-deoxy-D-ribose 5-phosphate(2-)  (cytosol)
   Genes: (ICY_RS05955 or WP_001046071.1) or (WP_000902135.1 or ICY_RS12960)

10. beta-D-Glucose-6-phosphateNADP+ 1-oxoreductase, EC 1.1.1.49
   beta-D-glucose 6-phosphate + NADP+ ⇌ 6-phospho-D-glucono-1,5-lactone + H+ + NADPH  (cytosol)
   Genes: 1053181.3.246_46.peg

11. glucose 6-phosphate dehydrogenase
   D-Glucose 6-phosphate + NADP+ → 6-phospho-D-glucono-1,5-lactone + H+ + NADPH  (cytosol)
   Genes: 1053181.3.246_46.peg

12. beta-D-Glucose:NAD+ 1-oxoreductase, EC 1.1.1.47
   beta D-glucose + NAD+ ⇌ Gluconolactone + H+ + NADH  (cytosol)
   Genes: 1053181.3.1275_16.peg

13. D-Glucono-1,5-lactone lactonohydrolase, EC 3.1.1.17
   Gluconolactone + H2O ⇌ D-gluconate + H+  (cytosol)
   Genes: ICY_RS11510

14. D-gluconate:NAPD oxidoreductase, EC 1.1.1.215
   D-gluconate + NADP+ ⇌ 2-Dehydro-D-gluconate + H+ + NADPH  (cytosol)
   Genes: WP_000896115.1

15. gluconokinase, EC 2.7.1.12
   ATP + D-gluconate → 6-Phospho-D-gluconate + ADP + H+  (cytosol)
   Genes: ICY_RS01185 or ICY_RS01185

16. Phosphogluconate Dehydrogenase, EC 1.1.1.351, 1.1.1.44
   6-Phospho-D-gluconate + NADP+ → CO2 + NADPH + D-ribulose 5-phosphate(2-)  (cytosol)
   Genes: 1053181.3.244_18.peg

17. Ribulose 5-Phosphate 3-Epimerase, EC 5.1.3.1
   D-ribulose 5-phosphate(2-) ⇌ D-xylulose 5-phosphate(2-)  (cytosol)
   Genes: (WP_000589978.1 or ICY_RS07095) or (WP_000869426.1 or ICY_RS17530)

18. Ribose-5-Phosphate Isomerase, EC 5.3.1.6
   alpha-D-Ribose 5-phosphate ⇌ D-ribulose 5-phosphate(2-)  (cytosol)
   Genes: 1053181.3.2267_39.peg or 1053181.3.44_40.peg

19. phosphogluconate dehydrogenase, NAD-dependent
   6-Phospho-D-gluconate + NAD+ → CO2 + NADH + D-ribulose 5-phosphate(2-)  (cytosol)
   Genes: ICY_RS01195

20. beta-D-Glucose:NADP+ 1-oxoreductase, EC 1.1.1.47
   beta D-glucose + NADP+ ⇌ Gluconolactone + H+ + NADPH  (cytosol)
   Genes: 1053181.3.1275_16.peg

21. Phosphopentomutase, EC 5.4.2.-, 5.4.2.2, 5.4.2.7
   alpha-D-Ribose 1-phosphate ⇌ alpha-D-Ribose 5-phosphate  (cytosol)
   Genes: (WP_001046071.1 or ICY_RS05955) or (WP_000902135.1 or ICY_RS12960)

22. Phosphoribosylpyrophosphate Synthetase, EC 2.7.6.1
   ATP + alpha-D-Ribose 5-phosphate ⇌ AMP + H+ + 5-Phospho-alpha-D-ribose 1-diphosphate  (cytosol)
   Genes: ICY_RS24690 or WP_000107419.1

23. Ribokinase, EC 2.7.1.15
   ATP + D-ribose → ADP + H+ + alpha-D-Ribose 5-phosphate  (cytosol)
   Genes: WP_001132857.1 or ICY_RS20055

24. D-Ribulokinase, EC 2.7.1.47
   ATP + D-ribulose → ADP + H+ + D-ribulose 5-phosphate(2-)  (cytosol)
   Genes: WP_001057208.1 or ICY_RS21375

Genes: ICY_RS20055, WP_001132857.1, ICY_RS14615, ICY_RS00125, ICY_RS11510, 1053181.3.246_46.peg, WP_000896115.1, 1053181.3.244_18.peg, ICY_RS01195, ICY_RS01185, 1053181.3.1275_16.peg, ICY_RS03420, ICY_RS24840, WP_000148214.1, ICY_RS24845, WP_001046071.1, ICY_RS05955, WP_000902135.1, ICY_RS12960, ICY_RS24690, WP_000107419.1, WP_001057208.1, ICY_RS21375, WP_000589978.1, ICY_RS07095, WP_000869426.1, ICY_RS17530, 1053181.3.2267_39.peg, 1053181.3.44_40.peg, 1053181.3.4053_41.peg, WP_000366436.1, 1053181.3.1570_42.peg